One subsystem of AGORA2 Staphylococcus aureus M0994, a genome-scale metabolic model of Staphylococcus aureus M0994, version 2.01: 33 reactions and 26 genes.

reaction | equation | compartment | EC | gene rule | PMID
(S)-2-methylbutanoyl-CoA:enzyme N6-(dihydrolipoyl)lysine S-(2-methylbutanoyl)transferase | 2-methylbutanoyl-CoA(4-) + dihydrolipoamide <=> S-(2-Methylbutanoyl)-dihydrolipoamide + CoA | cytosol | 2.3.1.168 | WUQ_RS09250 | -
3-methylbutanoyl-CoA:enzyme N6-(dihydrolipoyl)lysine | dihydrolipoamide + Isovaleryl-CoA <=> S-(2-Methylbutanoyl)-dihydrolipoamide + CoA | cytosol | 2.3.1.168 | WUQ_RS09250 | -
LPAMMBT2 | 2-Methyl-1-hydroxybutyl-TPP + lipoamide <=> S-(2-Methylbutanoyl)-dihydrolipoamide + Thiamine diphosphate | cytosol | 1.2.4.4 | WUQ_RS09260 and WUQ_RS09255 | -
Branched-chain alpha-keto acid dehydrogenase, E1 component, beta subunit (EC 1.2.4.4) | 3-methyl-2-oxobutanoate + H+ + Thiamine diphosphate => 2-Methyl-1-hydroxypropyl-TPP + CO2 | cytosol | 1.2.4.4 | WUQ_RS09255 and WUQ_RS09260 | -
LPAMMPT | 2-Methyl-1-hydroxypropyl-TPP + lipoamide <=> S-(2-Methylpropanoyl)-dihydrolipoamide + Thiamine diphosphate | cytosol | 1.2.4.4 | WUQ_RS09260 and WUQ_RS09255 | -
2-methylpropanoyl-coa[c]:enzyme N6-(dihydrolipoyl)lysine | dihydrolipoamide + isobutyryl-CoA(4-) <=> S-(2-Methylpropanoyl)-dihydrolipoamide + CoA | cytosol | 2.3.1.168 | WUQ_RS09250 | -
3 methyl 2 oxopentanoate decarboxylase | 3-methyl-2-oxopentanoate + H+ + Thiamine diphosphate => 2-Methyl-1-hydroxybutyl-TPP + CO2 | cytosol | 1.2.4.4 | WUQ_RS09255 and WUQ_RS09260 | -
4-methyl-2-oxopentanoate decarboxylase | 4-methyl-2-oxopentanoate + H+ + Thiamine diphosphate => 3-Methyl-1-hydroxybutyl-TPP + CO2 | cytosol | 1.2.4.4 | WUQ_RS09255 and WUQ_RS09260 | -
LPAMMBT | 3-Methyl-1-hydroxybutyl-TPP + lipoamide <=> S-(3-Methylbutanoyl)-dihydrolipoamide + Thiamine diphosphate | cytosol | 1.2.4.4 | WUQ_RS09255 and WUQ_RS09260 | -
(S)-2-Aceto-2-hydroxybutanoate pyruvate-lyase (carboxylating) | 2-Oxobutanoate + Hydroxy ethyl Thiamin diphosphate <=> (S)-2-Aceto-2-hydroxybutanoate + Thiamine diphosphate | cytosol | 2.2.1.6 | 1169258.3.1563_6.peg or 1169258.3.1564_7.peg | -
(S)-2-Aceto-2-hydroxybutanoate isomerase | (S)-2-Aceto-2-hydroxybutanoate <=> (R)-3-Hydroxy-3-methyl-2-oxopentanoate | cytosol | 1.1.1.86, 5.4.99.3 | WUQ_RS11970 | -
(R)-2,3-Dihydroxy-3-methylpentanoate:NADP+ oxidoreductase | (R)-2,3-Dihydroxy-3-methylpentanoate + NADP+ <=> (R)-3-Hydroxy-3-methyl-2-oxopentanoate + H+ + NADPH | cytosol | 1.1.1.86 | WUQ_RS11970 | -
ketol-acid reductoisomerase (2-Acetolactate) | (S)-2-Aceto-2-hydroxybutanoate + H+ + NADPH <=> (R)-2,3-Dihydroxy-3-methylpentanoate + NADP+ | cytosol | 1.1.1.86 | 1169258.3.1565.peg | -
Dihydroxy-acid dehydratase (2,3-dihydroxy-3-methylpentanoate) | (R)-2,3-Dihydroxy-3-methylpentanoate => 3-methyl-2-oxopentanoate + H2O | cytosol | 4.2.1.9 | 1169258.3.1562.peg | -
Isoleucine Transaminase | 2-Oxoglutarate + L-isoleucine <=> 3-methyl-2-oxopentanoate + L-glutamate | cytosol | 2.6.1.42 | 1169258.3.43_18.peg | -
Leucine Transaminase | 2-Oxoglutarate + L-leucine <=> 4-methyl-2-oxopentanoate + L-glutamate | cytosol | 2.6.1.42, 2.6.1.6, 2.6.1.67 | 1169258.3.43_18.peg | -
Valine Transaminase | 2-Oxoglutarate + L-valine <=> 3-methyl-2-oxobutanoate + L-glutamate | cytosol | 2.6.1.42, 2.6.1.6 | 1169258.3.43_18.peg | -
3-methyl-2-oxobutanoate synthase | 3-Carboxy-3-hydroxy-4-methylpentanoate + CoA + H+ <=> 3-methyl-2-oxobutanoate + Acetyl-CoA + H2O | cytosol | 2.3.3.13, 4.1.3.12 | 1169258.3.1566.peg | -
pyruvatethiamin diphosphate acetaldehydetransferase | H+ + Pyruvate + Thiamine diphosphate => CO2 + Hydroxy ethyl Thiamin diphosphate | cytosol | 2.2.1.6 | WUQ_RS16070 or (WUQ_RS11960 and WUQ_RS11965) or WUQ_RS12745 or (WUQ_RS06845 and WUQ_RS06850) | -
2-Acetolactate pyruvate-lyase (carboxylating) | (S)-2-Acetolactate + Thiamine diphosphate <=> Hydroxy ethyl Thiamin diphosphate + Pyruvate | cytosol | 2.2.1.6 | 1169258.3.1563_6.peg or 1169258.3.1564_7.peg | -
Lipoamide synthase | S-Acetyldihydrolipoamide + Thiamine diphosphate => Hydroxy ethyl Thiamin diphosphate + lipoamide | cytosol | 1.2.4.1 | WUQ_RS06850 and WUQ_RS06845 | -
(S)-2-methylbutanoyl-CoA:oxygen 2,3-oxidoreductase | 2 2-methylbutanoyl-CoA(4-) + O2 => 2 2-methylcrotonoyl-CoA(4-) + 2 H2O | cytosol | 1.3.8.1 | WUQ_RS13110 or WUQ_RS16005 | -
dihydroxy-acid dehydratase (2,3-dihydroxy-3-methylbutanoate) | (R)-2,3-Dihydroxy-3-methylbutanoate => 3-methyl-2-oxobutanoate + H2O | cytosol | 4.2.1.9 | 1169258.3.1562.peg | -
3 hydroxyisobutyrate dehydrogenase | 3-hydroxy-2-methylpropanoate + NAD+ => 2-methyl-3-oxopropanoate + H+ + NADH | cytosol | 1.1.1.31 | WUQ_RS16285 or WUQ_RS13415 | -
(2R,3S)-3-methylmalate:NAD+ oxidoreductase | D-erythro-3-Methylmalate + NAD+ => 2-Oxobutanoate + CO2 + NADH | cytosol | - | 1169258.3.1567.peg | -
3-isopropylmalate dehydrogenase (EC 1.1.1.85) | 3-Carboxy-2-hydroxy-4-methylpentanoate + NAD+ <=> 3-Carboxy-4-methyl-2-oxopentanoate + H+ + NADH | cytosol | 1.1.1.85 | 1169258.3.1567.peg | -
2-Oxo-4-methyl-3-carboxypentanoate decarboxylation | 3-Carboxy-4-methyl-2-oxopentanoate + H+ => 4-methyl-2-oxopentanoate + CO2 | cytosol | 1.1.1.85 | - | -
3-isopropylmalate dehydratase | 3-Carboxy-2-hydroxy-4-methylpentanoate <=> 2-Isopropylmaleate + H2O | cytosol | 4.2.1.33 | 1169258.3.1568_15.peg or 1169258.3.1569_16.peg | -
2-isopropylmalate hydratase | 2-Isopropylmaleate + H2O <=> 3-Carboxy-3-hydroxy-4-methylpentanoate | cytosol | 4.2.1.33 | 1169258.3.1568_15.peg or 1169258.3.1569_16.peg | -
ketol-acid reductoisomerase (2,3-dihydroxy-3-methylbutanoate) | (R)-2,3-Dihydroxy-3-methylbutanoate + NADP+ <=> (S)-2-Acetolactate + H+ + NADPH | cytosol | 1.1.1.86 | 1169258.3.1565.peg | -
(S)-2-Acetolactate isomerase | (S)-2-Acetolactate <=> 2-Oxo-3-hydroxyisovalerate | cytosol | 5.4.99.3, 1.1.1.86 | 1169258.3.1565.peg | -
ketol-acid reductoisomerase (2,3-dihydroxy-3-methylbutanoate) | (R)-2,3-Dihydroxy-3-methylbutanoate + NADP+ <=> 2-Oxo-3-hydroxyisovalerate + H+ + NADPH | cytosol | 1.1.1.86 | 1169258.3.1565.peg | -
2-Methylacetyl-CoA thiolase | 2-methylacetoacetyl-CoA(4-) + CoA => Acetyl-CoA + Propanoyl-CoA | cytosol | 2.3.1.16 | WUQ_RS04420 or WUQ_RS16280 or WUQ_RS16880 | -

Subsystem: Valine, leucine, and isoleucine metabolism